One subsystem of bin28.fa_assembly.RAST.mdl (vicru93/Community-scale-metabolic-modelling-in-AD), a genome-scale metabolic model of an organism or community that the file does not name: 3 reactions and 8 genes.
The model file names no subsystems; reactions are grouped by the subsystem or pathway that their identifiers have in BiGG, VMH, KEGG or MetaCyc, so a group may be only a fragment of its pathway.

reaction | equation | compartment | EC | gene rule | PMID
GDP-mannose 4,6-hydro-lyase (GDP-4-dehydro-6-deoxy-D-mannose-forming) | GDP-mannose => H2O + GDP-4-dehydro-D-rhamnose | cytosol | 4.2.1.47 | bin28.fa_assembly.RAST.CDS.118_mRNA and bin28.fa_assembly.RAST.CDS.118 | -
D-Fructose 1-phosphate D-glyceraldehyde-3-phosphate-lyase | D-fructose-1-phosphate <=> Glycerone-phosphate + D-Glyceraldehyde | cytosol | 4.1.2.13 | bin28.fa_assembly.RAST.CDS.686_mRNA and bin28.fa_assembly.RAST.CDS.686 | -
D-Mannose 6-phosphate 1,6-phosphomutase | D-mannose-6-phosphate <=> D-Mannose1-phosphate | cytosol | 5.4.2.8 | bin28.fa_assembly.RAST.CDS.1989_mRNA and bin28.fa_assembly.RAST.CDS.801_mRNA and bin28.fa_assembly.RAST.CDS.801 and bin28.fa_assembly.RAST.CDS.1989 | -

Subsystem: Fructose and mannose metabolism